One subsystem of Path2Models BMID000000142159, a genome-scale metabolic model of Listeria monocytogenes SLCC2479: 1 reaction and 1 gene.
The model assigns no subsystems; reactions are grouped by the KEGG pathway of their KEGG reaction, so a group may be only a fragment of its pathway. Arrows are two-way because the pipeline did not curate directions.

1. dTDPglucose 4,6-hydro-lyase, EC 4.2.1.46
   H2O + dTDP-4-dehydro-6-deoxy-alpha-D-glucose <=> dTDP-alpha-D-glucose  (intracellular)
   Genes: LMOSLCC2479_1097

Subsystem: Biosynthesis of vancomycin group antibiotics